One subsystem of EMBL GEMs Mycobacterium rhodesiae JS60, a genome-scale metabolic model of Mycobacterium rhodesiae JS60: 29 reactions and 34 genes.
The model file names no subsystems; reactions are grouped by the subsystem or pathway that their identifiers have in BiGG, VMH, KEGG or MetaCyc, so a group may be only a fragment of its pathway.

1. Acetylornithine deacetylase, EC 3.5.1.16
   N2-Acetyl-L-ornithine + H2O -> Acetate + Ornithine  (cytosol)
   Genes: WP_050950575.1

2. Ornithine carbamoyltransferase, EC 2.1.3.3
   Carbamoyl phosphate + Ornithine <-> L-Citrulline + H+ + Phosphate  (cytosol)
   Genes: WP_005149124.1

3. Argininosuccinate synthase, EC 6.3.4.5
   L-Aspartate + ATP + L-Citrulline -> AMP + N(omega)-(L-Arginino)succinate + H+ + Diphosphate  (cytosol)
   Genes: WP_005149126.1

4. Argininosuccinate lyase, EC 4.3.2.1
   N(omega)-(L-Arginino)succinate <-> L-Arginine + Fumarate  (cytosol)
   Genes: WP_005148484.1 or WP_005149127.1

5. L Arginine pyruvate transaminase, EC 2.6.1.84
   L-Arginine + Pyruvate <-> L-Alanine + 2-Oxoarginine  (cytosol)
   Genes: WP_005141603.1

6. Oxoarginine decarboxylase, EC 4.1.1.75
   H+ + 2-Oxoarginine -> CO2 + 4-Guanidinobutanal  (cytosol)
   Genes: WP_081478913.1

7. 4 Guanidinobutanoate, EC 1.2.1.54
   H2O + Nicotinamide adenine dinucleotide + 4-Guanidinobutanal -> 2 H+ + Nicotinamide adenine dinucleotide - reduced + 4 Guanidinobutanoate  (cytosol)
   Genes: WP_005140782.1

8. 4-Guanidinobutanoate amidinohydrolase, EC 3.5.3.7
   H2O + 4 Guanidinobutanoate -> 4-Aminobutanoate + Urea  (cytosol)
   Genes: WP_005149018.1

9. 4-aminobutyrate transaminase, EC 2.6.1.19
   4-Aminobutanoate + 2-Oxoglutarate -> L-Glutamate + Succinic semialdehyde  (cytosol)
   Genes: WP_005140360.1 or WP_005144022.1 or WP_005146039.1 or WP_005148153.1

10. N-acetylglutamate synthase, EC 2.3.1.1
   Acetyl-CoA + L-Glutamate -> N-Acetyl-L-glutamate + Coenzyme A + H+  (cytosol)
   Genes: WP_005148752.1 or WP_085976136.1

11. Acetylglutamate kinase, EC 2.7.2.8
   N-Acetyl-L-glutamate + ATP -> N-Acetyl-L-glutamyl 5-phosphate + ADP  (cytosol)
   Genes: WP_005149122.1

12. N-acetyl-g-glutamyl-phosphate reductase, EC 1.2.1.38
   N-Acetyl-L-glutamate 5-semialdehyde + Nicotinamide adenine dinucleotide phosphate + Phosphate <-> N-Acetyl-L-glutamyl 5-phosphate + H+ + Nicotinamide adenine dinucleotide phosphate - reduced  (cytosol)
   Genes: WP_036425294.1

13. Acetylornithine transaminase, EC 2.6.1.11
   N2-Acetyl-L-ornithine + 2-Oxoglutarate <-> N-Acetyl-L-glutamate 5-semialdehyde + L-Glutamate  (cytosol)
   Genes: WP_005148153.1 or WP_005149123.1

14. N-acetylornithine deacetylase
   N-Acetyl-L-glutamate 5-semialdehyde + H2O -> Acetate + L-Glutamate 5-semialdehyde  (cytosol)
   Genes: WP_050950575.1

15. L-glutamate 5-semialdehyde dehydratase (spontaneous)
   L-Glutamate 5-semialdehyde -> 1-Pyrroline-5-carboxylate + H+ + H2O  (cytosol)
   Genes: none (spontaneous)

16. 1-pyrroline-5-carboxylate dehydrogenase, EC 1.5.1.12
   1-Pyrroline-5-carboxylate + 2 H2O + Nicotinamide adenine dinucleotide -> L-Glutamate + H+ + Nicotinamide adenine dinucleotide - reduced  (cytosol)
   Genes: WP_036424165.1

17. Glutamate 5-kinase, EC 2.7.2.11
   ATP + L-Glutamate -> ADP + L-Glutamate 5-phosphate  (cytosol)
   Genes: WP_005145023.1

18. Glutamate-5-semialdehyde dehydrogenase, EC 1.2.1.41
   L-Glutamate 5-phosphate + H+ + Nicotinamide adenine dinucleotide phosphate - reduced -> L-Glutamate 5-semialdehyde + Nicotinamide adenine dinucleotide phosphate + Phosphate  (cytosol)
   Genes: WP_005144984.1

19. Glutamate 5 semialdehyde dehydrogenase, EC 1.2.1.41
   L-Glutamate 5-phosphate + H+ + Nicotinamide adenine dinucleotide - reduced -> L-Glutamate 5-semialdehyde + Nicotinamide adenine dinucleotide + Phosphate  (cytosol)
   Genes: WP_005144984.1

20. Pyrroline-5-carboxylate reductase, EC 1.5.1.2
   1-Pyrroline-5-carboxylate + 2 H+ + Nicotinamide adenine dinucleotide phosphate - reduced -> Nicotinamide adenine dinucleotide phosphate + L-Proline  (cytosol)
   Genes: WP_005143380.1

21. Proline dehydrogenase, EC 1.5.99.8
   Flavin adenine dinucleotide oxidized + L-Proline -> 1-Pyrroline-5-carboxylate + Flavin adenine dinucleotide reduced + H+  (cytosol)
   Genes: WP_005147021.1

22. Pyrroline-5-carboxylate reductase(nadh), EC 1.5.99.8
   1-Pyrroline-5-carboxylate + 2 H+ + Nicotinamide adenine dinucleotide - reduced -> Nicotinamide adenine dinucleotide + L-Proline  (cytosol)
   Genes: WP_005143380.1

23. Succinate-semialdehyde dehydrogenase (NAD), EC 1.2.1.24
   H2O + Nicotinamide adenine dinucleotide + Succinic semialdehyde -> 2 H+ + Nicotinamide adenine dinucleotide - reduced + Succinate  (cytosol)
   Genes: WP_005139708.1 or WP_005142951.1 or WP_005146012.1 or (WP_005140548.1 and WP_005142951.1)

24. Succinate-semialdehyde dehydrogenase (NADP), EC 1.2.1.79
   H2O + Nicotinamide adenine dinucleotide phosphate + Succinic semialdehyde -> 2 H+ + Nicotinamide adenine dinucleotide phosphate - reduced + Succinate  (cytosol)
   Genes: WP_005139708.1 or WP_005140548.1 or WP_005142951.1 or WP_005144050.1 or WP_005148353.1 or (WP_005140548.1 and WP_005142951.1)

25. Ornithine transaminase, EC 2.6.1.13
   2-Oxoglutarate + Ornithine -> L-Glutamate + L-Glutamate 5-semialdehyde  (cytosol)
   Genes: WP_085976044.1

26. Agmatinase, EC 3.5.3.11
   Agmatine + H2O -> Putrescine + Urea  (cytosol)
   Genes: WP_005148112.1

27. Putrescine Transaminase, EC 2.6.1.82
   2-Oxoglutarate + Putrescine -> 4-Aminobutanal + L-Glutamate  (cytosol)

28. Aminobutyraldehyde dehydrogenase, EC 1.2.1.3
   4-Aminobutanal + H2O + Nicotinamide adenine dinucleotide -> 4-Aminobutanoate + 2 H+ + Nicotinamide adenine dinucleotide - reduced  (cytosol)
   Genes: WP_005140793.1 or WP_005146038.1

29. Carbamoyl-phosphate synthase (glutamine-hydrolysing), EC 6.3.5.5
   2 ATP + L-Glutamine + H2O + Bicarbonate -> 2 ADP + Carbamoyl phosphate + L-Glutamate + 2 H+ + Phosphate  (cytosol)
   Genes: WP_036423655.1

Subsystem: Arginine and proline metabolism